Triacylglycerol biosynthesis in Phaeodactylum tricornutum CCAP 1055/1 (part 6 of 11)
Subsystem of BOFsensitivity_Pt (jdtibochab/sensitivityAnalysis), a genome-scale metabolic model of Phaeodactylum tricornutum CCAP 1055/1. It holds 1121 reactions and 6 genes.

524. Phospholipid: diacylglycerol acyltransferase (16:0/16:0/16:0)
   1,2-Diacyl-sn-glycerol (dihexadecanoyl, n-C16:0) + Phosphatidylethanolamine(22:6(4Z,7Z,10Z,13Z,16Z,19Z)/16:0) → 1-22:6(4Z,7Z,10Z,13Z,16Z,19Z)-2-lysophosphatidylethanolamine + Triacylglycerol (16:0/16:0/16:0)  (cytosol)
   Genes: PHATRDRAFT_49702

525. Phospholipid: diacylglycerol acyltransferase (16:0/16:0/16:0)
   1,2-Diacyl-sn-glycerol (dihexadecanoyl, n-C16:0) + Phosphatidylethanolamine(18:2(9Z,12Z)/16:0) → 1-18:2(9Z,12Z)-2-lysophosphatidylethanolamine + Triacylglycerol (16:0/16:0/16:0)  (cytosol)
   Genes: PHATRDRAFT_49702

526. Phospholipid: diacylglycerol acyltransferase (16:0/20:5(5Z,8Z,11Z,14Z,17Z)/20:4(5Z,8Z,11Z,14Z))
   1,2-Diacyl-sn-glycerol(16:0/20:5(5Z,8Z,11Z,14Z,17Z)) + Phosphatidylcholine(14:0/20:4(5Z,8Z,11Z,14Z)) → 1-14:0-2-lysophosphatidylcholine + Triacylglycerol (16:0/20:5(5Z,8Z,11Z,14Z,17Z)/20:4(5Z,8Z,11Z,14Z))  (cytosol)
   Genes: PHATRDRAFT_49702

527. Phospholipid: diacylglycerol acyltransferase (16:0/20:5(5Z,8Z,11Z,14Z,17Z)/20:4(5Z,8Z,11Z,14Z))
   1,2-Diacyl-sn-glycerol(16:0/20:5(5Z,8Z,11Z,14Z,17Z)) + Phosphatidylcholine(16:0/20:4(5Z,8Z,11Z,14Z)) → 1-16:0-2-lysophosphatidylcholine + Triacylglycerol (16:0/20:5(5Z,8Z,11Z,14Z,17Z)/20:4(5Z,8Z,11Z,14Z))  (cytosol)
   Genes: PHATRDRAFT_49702

528. Phospholipid: diacylglycerol acyltransferase (16:0/20:5(5Z,8Z,11Z,14Z,17Z)/20:4(5Z,8Z,11Z,14Z))
   1,2-Diacyl-sn-glycerol(16:0/20:5(5Z,8Z,11Z,14Z,17Z)) + Phosphatidylcholine(16:1(9Z)/20:4(5Z,8Z,11Z,14Z)) → 1-16:1(9Z)-2-lysophosphatidylcholine + Triacylglycerol (16:0/20:5(5Z,8Z,11Z,14Z,17Z)/20:4(5Z,8Z,11Z,14Z))  (cytosol)
   Genes: PHATRDRAFT_49702

529. Phospholipid: diacylglycerol acyltransferase (16:0/20:5(5Z,8Z,11Z,14Z,17Z)/20:4(5Z,8Z,11Z,14Z))
   1,2-Diacyl-sn-glycerol(16:0/20:5(5Z,8Z,11Z,14Z,17Z)) + Phosphatidylcholine(18:0/20:4(5Z,8Z,11Z,14Z)) → 1-18:0-2-lysophosphatidylcholine + Triacylglycerol (16:0/20:5(5Z,8Z,11Z,14Z,17Z)/20:4(5Z,8Z,11Z,14Z))  (cytosol)
   Genes: PHATRDRAFT_49702

530. Phospholipid: diacylglycerol acyltransferase (16:0/20:5(5Z,8Z,11Z,14Z,17Z)/20:4(5Z,8Z,11Z,14Z))
   1,2-Diacyl-sn-glycerol(16:0/20:5(5Z,8Z,11Z,14Z,17Z)) + Phosphatidylcholine(18:2(9Z,12Z)/20:4(5Z,8Z,11Z,14Z)) → 1-18:2(9Z,12Z)-2-lysophosphatidylcholine + Triacylglycerol (16:0/20:5(5Z,8Z,11Z,14Z,17Z)/20:4(5Z,8Z,11Z,14Z))  (cytosol)
   Genes: PHATRDRAFT_49702

531. Phospholipid: diacylglycerol acyltransferase (16:0/20:5(5Z,8Z,11Z,14Z,17Z)/20:4(5Z,8Z,11Z,14Z))
   1,2-Diacyl-sn-glycerol(16:0/20:5(5Z,8Z,11Z,14Z,17Z)) + Phosphatidylcholine(18:1(9Z)/20:4(5Z,8Z,11Z,14Z)) → 1-18:1(9Z)-2-lysophosphatidylcholine + Triacylglycerol (16:0/20:5(5Z,8Z,11Z,14Z,17Z)/20:4(5Z,8Z,11Z,14Z))  (cytosol)
   Genes: PHATRDRAFT_49702

532. Phospholipid: diacylglycerol acyltransferase (16:0/20:5(5Z,8Z,11Z,14Z,17Z)/20:4(5Z,8Z,11Z,14Z))
   1,2-Diacyl-sn-glycerol(16:0/20:5(5Z,8Z,11Z,14Z,17Z)) + Phosphatidylcholine(20:5(5Z,8Z,11Z,14Z,17Z)/20:4(5Z,8Z,11Z,14Z)) → 1-20:5(5Z,8Z,11Z,14Z,17Z)-2-lysophosphatidylcholine + Triacylglycerol (16:0/20:5(5Z,8Z,11Z,14Z,17Z)/20:4(5Z,8Z,11Z,14Z))  (cytosol)
   Genes: PHATRDRAFT_49702

533. Phospholipid: diacylglycerol acyltransferase (16:0/20:5(5Z,8Z,11Z,14Z,17Z)/20:4(5Z,8Z,11Z,14Z))
   1,2-Diacyl-sn-glycerol(16:0/20:5(5Z,8Z,11Z,14Z,17Z)) + Phosphatidylcholine(22:6(4Z,7Z,10Z,13Z,16Z,19Z)/20:4(5Z,8Z,11Z,14Z)) → 1-22:6(4Z,7Z,10Z,13Z,16Z,19Z)-2-lysophosphatidylcholine + Triacylglycerol (16:0/20:5(5Z,8Z,11Z,14Z,17Z)/20:4(5Z,8Z,11Z,14Z))  (cytosol)
   Genes: PHATRDRAFT_49702

534. Phospholipid: diacylglycerol acyltransferase (16:0/20:5(5Z,8Z,11Z,14Z,17Z)/20:4(5Z,8Z,11Z,14Z))
   1,2-Diacyl-sn-glycerol(16:0/20:5(5Z,8Z,11Z,14Z,17Z)) + Phosphatidylethanolamine(14:0/20:4(5Z,8Z,11Z,14Z)) → 1-Acyl-sn-glycero-3-phosphoethanolamine (n-C14:0) + Triacylglycerol (16:0/20:5(5Z,8Z,11Z,14Z,17Z)/20:4(5Z,8Z,11Z,14Z))  (cytosol)
   Genes: PHATRDRAFT_49702

535. Phospholipid: diacylglycerol acyltransferase (16:0/20:5(5Z,8Z,11Z,14Z,17Z)/20:4(5Z,8Z,11Z,14Z))
   1,2-Diacyl-sn-glycerol(16:0/20:5(5Z,8Z,11Z,14Z,17Z)) + Phosphatidylethanolamine(16:0/20:4(5Z,8Z,11Z,14Z)) → 1-Acyl-sn-glycero-3-phosphoethanolamine (n-C16:0) + Triacylglycerol (16:0/20:5(5Z,8Z,11Z,14Z,17Z)/20:4(5Z,8Z,11Z,14Z))  (cytosol)
   Genes: PHATRDRAFT_49702

536. Phospholipid: diacylglycerol acyltransferase (16:0/20:5(5Z,8Z,11Z,14Z,17Z)/20:4(5Z,8Z,11Z,14Z))
   1,2-Diacyl-sn-glycerol(16:0/20:5(5Z,8Z,11Z,14Z,17Z)) + Phosphatidylethanolamine(16:1(9Z)/20:4(5Z,8Z,11Z,14Z)) → 1-Acyl-sn-glycero-3-phosphoethanolamine (n-C16:1) + Triacylglycerol (16:0/20:5(5Z,8Z,11Z,14Z,17Z)/20:4(5Z,8Z,11Z,14Z))  (cytosol)
   Genes: PHATRDRAFT_49702

537. Phospholipid: diacylglycerol acyltransferase (16:0/20:5(5Z,8Z,11Z,14Z,17Z)/20:4(5Z,8Z,11Z,14Z))
   1,2-Diacyl-sn-glycerol(16:0/20:5(5Z,8Z,11Z,14Z,17Z)) + Phosphatidylethanolamine(18:0/20:4(5Z,8Z,11Z,14Z)) → 1-Acyl-sn-glycero-3-phosphoethanolamine (n-C18:0) + Triacylglycerol (16:0/20:5(5Z,8Z,11Z,14Z,17Z)/20:4(5Z,8Z,11Z,14Z))  (cytosol)
   Genes: PHATRDRAFT_49702

538. Phospholipid: diacylglycerol acyltransferase (16:0/20:5(5Z,8Z,11Z,14Z,17Z)/20:4(5Z,8Z,11Z,14Z))
   1,2-Diacyl-sn-glycerol(16:0/20:5(5Z,8Z,11Z,14Z,17Z)) + Phosphatidylethanolamine(18:2(9Z,12Z)/20:4(5Z,8Z,11Z,14Z)) → 1-18:2(9Z,12Z)-2-lysophosphatidylethanolamine + Triacylglycerol (16:0/20:5(5Z,8Z,11Z,14Z,17Z)/20:4(5Z,8Z,11Z,14Z))  (cytosol)
   Genes: PHATRDRAFT_49702

539. Phospholipid: diacylglycerol acyltransferase (16:0/20:5(5Z,8Z,11Z,14Z,17Z)/20:4(5Z,8Z,11Z,14Z))
   1,2-Diacyl-sn-glycerol(16:0/20:5(5Z,8Z,11Z,14Z,17Z)) + Phosphatidylethanolamine(18:1(9Z)/20:4(5Z,8Z,11Z,14Z)) → 1-Acyl-sn-glycero-3-phosphoethanolamine (n-C18:1) + Triacylglycerol (16:0/20:5(5Z,8Z,11Z,14Z,17Z)/20:4(5Z,8Z,11Z,14Z))  (cytosol)
   Genes: PHATRDRAFT_49702

540. Phospholipid: diacylglycerol acyltransferase (16:0/20:5(5Z,8Z,11Z,14Z,17Z)/20:4(5Z,8Z,11Z,14Z))
   1,2-Diacyl-sn-glycerol(16:0/20:5(5Z,8Z,11Z,14Z,17Z)) + Phosphatidylethanolamine(20:5(5Z,8Z,11Z,14Z,17Z)/20:4(5Z,8Z,11Z,14Z)) → 1-20:5(5Z,8Z,11Z,14Z,17Z)-2-lysophosphatidylethanolamine + Triacylglycerol (16:0/20:5(5Z,8Z,11Z,14Z,17Z)/20:4(5Z,8Z,11Z,14Z))  (cytosol)
   Genes: PHATRDRAFT_49702

541. Phospholipid: diacylglycerol acyltransferase (16:0/20:5(5Z,8Z,11Z,14Z,17Z)/20:4(5Z,8Z,11Z,14Z))
   1,2-Diacyl-sn-glycerol(16:0/20:5(5Z,8Z,11Z,14Z,17Z)) + Phosphatidylethanolamine(22:6(4Z,7Z,10Z,13Z,16Z,19Z)/20:4(5Z,8Z,11Z,14Z)) → 1-22:6(4Z,7Z,10Z,13Z,16Z,19Z)-2-lysophosphatidylethanolamine + Triacylglycerol (16:0/20:5(5Z,8Z,11Z,14Z,17Z)/20:4(5Z,8Z,11Z,14Z))  (cytosol)
   Genes: PHATRDRAFT_49702

542. Phospholipid: diacylglycerol acyltransferase (16:0/20:5(5Z,8Z,11Z,14Z,17Z)/18:3(6Z,9Z,12Z))
   1,2-Diacyl-sn-glycerol(16:0/20:5(5Z,8Z,11Z,14Z,17Z)) + Phosphatidylcholine(14:0/18:3(6Z,9Z,12Z)) → 1-14:0-2-lysophosphatidylcholine + Triacylglycerol (16:0/20:5(5Z,8Z,11Z,14Z,17Z)/18:3(6Z,9Z,12Z))  (cytosol)
   Genes: PHATRDRAFT_49702

543. Phospholipid: diacylglycerol acyltransferase (16:0/20:5(5Z,8Z,11Z,14Z,17Z)/18:3(6Z,9Z,12Z))
   1,2-Diacyl-sn-glycerol(16:0/20:5(5Z,8Z,11Z,14Z,17Z)) + Phosphatidylcholine(16:0/18:3(6Z,9Z,12Z)) → 1-16:0-2-lysophosphatidylcholine + Triacylglycerol (16:0/20:5(5Z,8Z,11Z,14Z,17Z)/18:3(6Z,9Z,12Z))  (cytosol)
   Genes: PHATRDRAFT_49702

544. Phospholipid: diacylglycerol acyltransferase (16:0/20:5(5Z,8Z,11Z,14Z,17Z)/18:3(6Z,9Z,12Z))
   1,2-Diacyl-sn-glycerol(16:0/20:5(5Z,8Z,11Z,14Z,17Z)) + Phosphatidylcholine(16:1(9Z)/18:3(6Z,9Z,12Z)) → 1-16:1(9Z)-2-lysophosphatidylcholine + Triacylglycerol (16:0/20:5(5Z,8Z,11Z,14Z,17Z)/18:3(6Z,9Z,12Z))  (cytosol)
   Genes: PHATRDRAFT_49702

545. Phospholipid: diacylglycerol acyltransferase (16:0/20:5(5Z,8Z,11Z,14Z,17Z)/18:3(6Z,9Z,12Z))
   1,2-Diacyl-sn-glycerol(16:0/20:5(5Z,8Z,11Z,14Z,17Z)) + Phosphatidylcholine(18:0/18:3(6Z,9Z,12Z)) → 1-18:0-2-lysophosphatidylcholine + Triacylglycerol (16:0/20:5(5Z,8Z,11Z,14Z,17Z)/18:3(6Z,9Z,12Z))  (cytosol)
   Genes: PHATRDRAFT_49702

546. Phospholipid: diacylglycerol acyltransferase (16:0/20:5(5Z,8Z,11Z,14Z,17Z)/18:3(6Z,9Z,12Z))
   1,2-Diacyl-sn-glycerol(16:0/20:5(5Z,8Z,11Z,14Z,17Z)) + Phosphatidylcholine(18:2(9Z,12Z)/18:3(6Z,9Z,12Z)) → 1-18:2(9Z,12Z)-2-lysophosphatidylcholine + Triacylglycerol (16:0/20:5(5Z,8Z,11Z,14Z,17Z)/18:3(6Z,9Z,12Z))  (cytosol)
   Genes: PHATRDRAFT_49702

547. Phospholipid: diacylglycerol acyltransferase (16:0/20:5(5Z,8Z,11Z,14Z,17Z)/18:3(6Z,9Z,12Z))
   1,2-Diacyl-sn-glycerol(16:0/20:5(5Z,8Z,11Z,14Z,17Z)) + Phosphatidylcholine(18:1(9Z)/18:3(6Z,9Z,12Z)) → 1-18:1(9Z)-2-lysophosphatidylcholine + Triacylglycerol (16:0/20:5(5Z,8Z,11Z,14Z,17Z)/18:3(6Z,9Z,12Z))  (cytosol)
   Genes: PHATRDRAFT_49702

548. Phospholipid: diacylglycerol acyltransferase (16:0/20:5(5Z,8Z,11Z,14Z,17Z)/18:3(6Z,9Z,12Z))
   1,2-Diacyl-sn-glycerol(16:0/20:5(5Z,8Z,11Z,14Z,17Z)) + Phosphatidylcholine(20:5(5Z,8Z,11Z,14Z,17Z)/18:3(6Z,9Z,12Z)) → 1-20:5(5Z,8Z,11Z,14Z,17Z)-2-lysophosphatidylcholine + Triacylglycerol (16:0/20:5(5Z,8Z,11Z,14Z,17Z)/18:3(6Z,9Z,12Z))  (cytosol)
   Genes: PHATRDRAFT_49702

549. Phospholipid: diacylglycerol acyltransferase (16:0/20:5(5Z,8Z,11Z,14Z,17Z)/18:3(6Z,9Z,12Z))
   1,2-Diacyl-sn-glycerol(16:0/20:5(5Z,8Z,11Z,14Z,17Z)) + Phosphatidylcholine(22:6(4Z,7Z,10Z,13Z,16Z,19Z)/18:3(6Z,9Z,12Z)) → 1-22:6(4Z,7Z,10Z,13Z,16Z,19Z)-2-lysophosphatidylcholine + Triacylglycerol (16:0/20:5(5Z,8Z,11Z,14Z,17Z)/18:3(6Z,9Z,12Z))  (cytosol)
   Genes: PHATRDRAFT_49702

550. Phospholipid: diacylglycerol acyltransferase (16:0/20:5(5Z,8Z,11Z,14Z,17Z)/18:3(6Z,9Z,12Z))
   1,2-Diacyl-sn-glycerol(16:0/20:5(5Z,8Z,11Z,14Z,17Z)) + Phosphatidylethanolamine(14:0/18:3(6Z,9Z,12Z)) → 1-Acyl-sn-glycero-3-phosphoethanolamine (n-C14:0) + Triacylglycerol (16:0/20:5(5Z,8Z,11Z,14Z,17Z)/18:3(6Z,9Z,12Z))  (cytosol)
   Genes: PHATRDRAFT_49702

551. Phospholipid: diacylglycerol acyltransferase (16:0/20:5(5Z,8Z,11Z,14Z,17Z)/18:3(6Z,9Z,12Z))
   1,2-Diacyl-sn-glycerol(16:0/20:5(5Z,8Z,11Z,14Z,17Z)) + Phosphatidylethanolamine(16:0/18:3(6Z,9Z,12Z)) → 1-Acyl-sn-glycero-3-phosphoethanolamine (n-C16:0) + Triacylglycerol (16:0/20:5(5Z,8Z,11Z,14Z,17Z)/18:3(6Z,9Z,12Z))  (cytosol)
   Genes: PHATRDRAFT_49702

552. Phospholipid: diacylglycerol acyltransferase (16:0/20:5(5Z,8Z,11Z,14Z,17Z)/18:3(6Z,9Z,12Z))
   1,2-Diacyl-sn-glycerol(16:0/20:5(5Z,8Z,11Z,14Z,17Z)) + Phosphatidylethanolamine(16:1(9Z)/18:3(6Z,9Z,12Z)) → 1-Acyl-sn-glycero-3-phosphoethanolamine (n-C16:1) + Triacylglycerol (16:0/20:5(5Z,8Z,11Z,14Z,17Z)/18:3(6Z,9Z,12Z))  (cytosol)
   Genes: PHATRDRAFT_49702

553. Phospholipid: diacylglycerol acyltransferase (16:0/20:5(5Z,8Z,11Z,14Z,17Z)/18:3(6Z,9Z,12Z))
   1,2-Diacyl-sn-glycerol(16:0/20:5(5Z,8Z,11Z,14Z,17Z)) + Phosphatidylethanolamine(18:0/18:3(6Z,9Z,12Z)) → 1-Acyl-sn-glycero-3-phosphoethanolamine (n-C18:0) + Triacylglycerol (16:0/20:5(5Z,8Z,11Z,14Z,17Z)/18:3(6Z,9Z,12Z))  (cytosol)
   Genes: PHATRDRAFT_49702

554. Phospholipid: diacylglycerol acyltransferase (16:0/20:5(5Z,8Z,11Z,14Z,17Z)/18:3(6Z,9Z,12Z))
   1,2-Diacyl-sn-glycerol(16:0/20:5(5Z,8Z,11Z,14Z,17Z)) + Phosphatidylethanolamine(18:2(9Z,12Z)/18:3(6Z,9Z,12Z)) → 1-18:2(9Z,12Z)-2-lysophosphatidylethanolamine + Triacylglycerol (16:0/20:5(5Z,8Z,11Z,14Z,17Z)/18:3(6Z,9Z,12Z))  (cytosol)
   Genes: PHATRDRAFT_49702

555. Phospholipid: diacylglycerol acyltransferase (16:0/20:5(5Z,8Z,11Z,14Z,17Z)/18:3(6Z,9Z,12Z))
   1,2-Diacyl-sn-glycerol(16:0/20:5(5Z,8Z,11Z,14Z,17Z)) + Phosphatidylethanolamine(18:1(9Z)/18:3(6Z,9Z,12Z)) → 1-Acyl-sn-glycero-3-phosphoethanolamine (n-C18:1) + Triacylglycerol (16:0/20:5(5Z,8Z,11Z,14Z,17Z)/18:3(6Z,9Z,12Z))  (cytosol)
   Genes: PHATRDRAFT_49702

556. Phospholipid: diacylglycerol acyltransferase (16:0/20:5(5Z,8Z,11Z,14Z,17Z)/18:3(6Z,9Z,12Z))
   1,2-Diacyl-sn-glycerol(16:0/20:5(5Z,8Z,11Z,14Z,17Z)) + Phosphatidylethanolamine(20:5(5Z,8Z,11Z,14Z,17Z)/18:3(6Z,9Z,12Z)) → 1-20:5(5Z,8Z,11Z,14Z,17Z)-2-lysophosphatidylethanolamine + Triacylglycerol (16:0/20:5(5Z,8Z,11Z,14Z,17Z)/18:3(6Z,9Z,12Z))  (cytosol)
   Genes: PHATRDRAFT_49702

557. Phospholipid: diacylglycerol acyltransferase (16:0/20:5(5Z,8Z,11Z,14Z,17Z)/18:3(6Z,9Z,12Z))
   1,2-Diacyl-sn-glycerol(16:0/20:5(5Z,8Z,11Z,14Z,17Z)) + Phosphatidylethanolamine(22:6(4Z,7Z,10Z,13Z,16Z,19Z)/18:3(6Z,9Z,12Z)) → 1-22:6(4Z,7Z,10Z,13Z,16Z,19Z)-2-lysophosphatidylethanolamine + Triacylglycerol (16:0/20:5(5Z,8Z,11Z,14Z,17Z)/18:3(6Z,9Z,12Z))  (cytosol)
   Genes: PHATRDRAFT_49702

558. Phospholipid: diacylglycerol acyltransferase (16:1(9Z)/16:1(9Z)/18:3(6Z,9Z,12Z))
   1,2-Diacyl-sn-glycerol (dihexadec-9-enoyl, n-C16:1) + Phosphatidylcholine(14:0/18:3(6Z,9Z,12Z)) → 1-14:0-2-lysophosphatidylcholine + Triacylglycerol (16:1(9Z)/16:1(9Z)/18:3(6Z,9Z,12Z))  (cytosol)
   Genes: PHATRDRAFT_49702

559. Phospholipid: diacylglycerol acyltransferase (16:1(9Z)/16:1(9Z)/18:3(6Z,9Z,12Z))
   1,2-Diacyl-sn-glycerol (dihexadec-9-enoyl, n-C16:1) + Phosphatidylcholine(16:0/18:3(6Z,9Z,12Z)) → 1-16:0-2-lysophosphatidylcholine + Triacylglycerol (16:1(9Z)/16:1(9Z)/18:3(6Z,9Z,12Z))  (cytosol)
   Genes: PHATRDRAFT_49702

560. Phospholipid: diacylglycerol acyltransferase (16:1(9Z)/16:1(9Z)/18:3(6Z,9Z,12Z))
   1,2-Diacyl-sn-glycerol (dihexadec-9-enoyl, n-C16:1) + Phosphatidylcholine(16:1(9Z)/18:3(6Z,9Z,12Z)) → 1-16:1(9Z)-2-lysophosphatidylcholine + Triacylglycerol (16:1(9Z)/16:1(9Z)/18:3(6Z,9Z,12Z))  (cytosol)
   Genes: PHATRDRAFT_49702

561. Phospholipid: diacylglycerol acyltransferase (16:1(9Z)/16:1(9Z)/18:3(6Z,9Z,12Z))
   1,2-Diacyl-sn-glycerol (dihexadec-9-enoyl, n-C16:1) + Phosphatidylcholine(18:0/18:3(6Z,9Z,12Z)) → 1-18:0-2-lysophosphatidylcholine + Triacylglycerol (16:1(9Z)/16:1(9Z)/18:3(6Z,9Z,12Z))  (cytosol)
   Genes: PHATRDRAFT_49702

562. Phospholipid: diacylglycerol acyltransferase (16:1(9Z)/16:1(9Z)/18:3(6Z,9Z,12Z))
   1,2-Diacyl-sn-glycerol (dihexadec-9-enoyl, n-C16:1) + Phosphatidylcholine(18:2(9Z,12Z)/18:3(6Z,9Z,12Z)) → 1-18:2(9Z,12Z)-2-lysophosphatidylcholine + Triacylglycerol (16:1(9Z)/16:1(9Z)/18:3(6Z,9Z,12Z))  (cytosol)
   Genes: PHATRDRAFT_49702

563. Phospholipid: diacylglycerol acyltransferase (16:1(9Z)/16:1(9Z)/18:3(6Z,9Z,12Z))
   1,2-Diacyl-sn-glycerol (dihexadec-9-enoyl, n-C16:1) + Phosphatidylcholine(18:1(9Z)/18:3(6Z,9Z,12Z)) → 1-18:1(9Z)-2-lysophosphatidylcholine + Triacylglycerol (16:1(9Z)/16:1(9Z)/18:3(6Z,9Z,12Z))  (cytosol)
   Genes: PHATRDRAFT_49702

564. Phospholipid: diacylglycerol acyltransferase (16:1(9Z)/16:1(9Z)/18:3(6Z,9Z,12Z))
   1,2-Diacyl-sn-glycerol (dihexadec-9-enoyl, n-C16:1) + Phosphatidylcholine(20:5(5Z,8Z,11Z,14Z,17Z)/18:3(6Z,9Z,12Z)) → 1-20:5(5Z,8Z,11Z,14Z,17Z)-2-lysophosphatidylcholine + Triacylglycerol (16:1(9Z)/16:1(9Z)/18:3(6Z,9Z,12Z))  (cytosol)
   Genes: PHATRDRAFT_49702

565. Phospholipid: diacylglycerol acyltransferase (16:1(9Z)/16:1(9Z)/18:3(6Z,9Z,12Z))
   1,2-Diacyl-sn-glycerol (dihexadec-9-enoyl, n-C16:1) + Phosphatidylcholine(22:6(4Z,7Z,10Z,13Z,16Z,19Z)/18:3(6Z,9Z,12Z)) → 1-22:6(4Z,7Z,10Z,13Z,16Z,19Z)-2-lysophosphatidylcholine + Triacylglycerol (16:1(9Z)/16:1(9Z)/18:3(6Z,9Z,12Z))  (cytosol)
   Genes: PHATRDRAFT_49702

566. Phospholipid: diacylglycerol acyltransferase (16:1(9Z)/16:1(9Z)/18:3(6Z,9Z,12Z))
   1,2-Diacyl-sn-glycerol (dihexadec-9-enoyl, n-C16:1) + Phosphatidylethanolamine(14:0/18:3(6Z,9Z,12Z)) → 1-Acyl-sn-glycero-3-phosphoethanolamine (n-C14:0) + Triacylglycerol (16:1(9Z)/16:1(9Z)/18:3(6Z,9Z,12Z))  (cytosol)
   Genes: PHATRDRAFT_49702

567. Phospholipid: diacylglycerol acyltransferase (16:1(9Z)/16:1(9Z)/18:3(6Z,9Z,12Z))
   1,2-Diacyl-sn-glycerol (dihexadec-9-enoyl, n-C16:1) + Phosphatidylethanolamine(16:0/18:3(6Z,9Z,12Z)) → 1-Acyl-sn-glycero-3-phosphoethanolamine (n-C16:0) + Triacylglycerol (16:1(9Z)/16:1(9Z)/18:3(6Z,9Z,12Z))  (cytosol)
   Genes: PHATRDRAFT_49702

568. Phospholipid: diacylglycerol acyltransferase (16:1(9Z)/16:1(9Z)/18:3(6Z,9Z,12Z))
   1,2-Diacyl-sn-glycerol (dihexadec-9-enoyl, n-C16:1) + Phosphatidylethanolamine(16:1(9Z)/18:3(6Z,9Z,12Z)) → 1-Acyl-sn-glycero-3-phosphoethanolamine (n-C16:1) + Triacylglycerol (16:1(9Z)/16:1(9Z)/18:3(6Z,9Z,12Z))  (cytosol)
   Genes: PHATRDRAFT_49702

569. Phospholipid: diacylglycerol acyltransferase (16:1(9Z)/16:1(9Z)/18:3(6Z,9Z,12Z))
   1,2-Diacyl-sn-glycerol (dihexadec-9-enoyl, n-C16:1) + Phosphatidylethanolamine(18:0/18:3(6Z,9Z,12Z)) → 1-Acyl-sn-glycero-3-phosphoethanolamine (n-C18:0) + Triacylglycerol (16:1(9Z)/16:1(9Z)/18:3(6Z,9Z,12Z))  (cytosol)
   Genes: PHATRDRAFT_49702

570. Phospholipid: diacylglycerol acyltransferase (16:1(9Z)/16:1(9Z)/18:3(6Z,9Z,12Z))
   1,2-Diacyl-sn-glycerol (dihexadec-9-enoyl, n-C16:1) + Phosphatidylethanolamine(18:2(9Z,12Z)/18:3(6Z,9Z,12Z)) → 1-18:2(9Z,12Z)-2-lysophosphatidylethanolamine + Triacylglycerol (16:1(9Z)/16:1(9Z)/18:3(6Z,9Z,12Z))  (cytosol)
   Genes: PHATRDRAFT_49702

571. Phospholipid: diacylglycerol acyltransferase (16:1(9Z)/16:1(9Z)/18:3(6Z,9Z,12Z))
   1,2-Diacyl-sn-glycerol (dihexadec-9-enoyl, n-C16:1) + Phosphatidylethanolamine(18:1(9Z)/18:3(6Z,9Z,12Z)) → 1-Acyl-sn-glycero-3-phosphoethanolamine (n-C18:1) + Triacylglycerol (16:1(9Z)/16:1(9Z)/18:3(6Z,9Z,12Z))  (cytosol)
   Genes: PHATRDRAFT_49702

572. Phospholipid: diacylglycerol acyltransferase (16:1(9Z)/16:1(9Z)/18:3(6Z,9Z,12Z))
   1,2-Diacyl-sn-glycerol (dihexadec-9-enoyl, n-C16:1) + Phosphatidylethanolamine(20:5(5Z,8Z,11Z,14Z,17Z)/18:3(6Z,9Z,12Z)) → 1-20:5(5Z,8Z,11Z,14Z,17Z)-2-lysophosphatidylethanolamine + Triacylglycerol (16:1(9Z)/16:1(9Z)/18:3(6Z,9Z,12Z))  (cytosol)
   Genes: PHATRDRAFT_49702

573. Phospholipid: diacylglycerol acyltransferase (16:1(9Z)/16:1(9Z)/18:3(6Z,9Z,12Z))
   1,2-Diacyl-sn-glycerol (dihexadec-9-enoyl, n-C16:1) + Phosphatidylethanolamine(22:6(4Z,7Z,10Z,13Z,16Z,19Z)/18:3(6Z,9Z,12Z)) → 1-22:6(4Z,7Z,10Z,13Z,16Z,19Z)-2-lysophosphatidylethanolamine + Triacylglycerol (16:1(9Z)/16:1(9Z)/18:3(6Z,9Z,12Z))  (cytosol)
   Genes: PHATRDRAFT_49702

574. Phospholipid: diacylglycerol acyltransferase (16:0/20:5(5Z,8Z,11Z,14Z,17Z)/22:6(4Z,7Z,10Z,13Z,16Z,19Z))
   1,2-Diacyl-sn-glycerol(16:0/20:5(5Z,8Z,11Z,14Z,17Z)) + Phosphatidylcholine(14:0/22:6(4Z,7Z,10Z,13Z,16Z,19Z)) → 1-14:0-2-lysophosphatidylcholine + Triacylglycerol (16:0/20:5(5Z,8Z,11Z,14Z,17Z)/22:6(4Z,7Z,10Z,13Z,16Z,19Z))  (cytosol)
   Genes: PHATRDRAFT_49702

575. Phospholipid: diacylglycerol acyltransferase (16:0/20:5(5Z,8Z,11Z,14Z,17Z)/22:6(4Z,7Z,10Z,13Z,16Z,19Z))
   1,2-Diacyl-sn-glycerol(16:0/20:5(5Z,8Z,11Z,14Z,17Z)) + Phosphatidylcholine(16:0/22:6(4Z,7Z,10Z,13Z,16Z,19Z)) → 1-16:0-2-lysophosphatidylcholine + Triacylglycerol (16:0/20:5(5Z,8Z,11Z,14Z,17Z)/22:6(4Z,7Z,10Z,13Z,16Z,19Z))  (cytosol)
   Genes: PHATRDRAFT_49702

576. Phospholipid: diacylglycerol acyltransferase (16:0/20:5(5Z,8Z,11Z,14Z,17Z)/22:6(4Z,7Z,10Z,13Z,16Z,19Z))
   1,2-Diacyl-sn-glycerol(16:0/20:5(5Z,8Z,11Z,14Z,17Z)) + Phosphatidylcholine(16:1(9Z)/22:6(4Z,7Z,10Z,13Z,16Z,19Z)) → 1-16:1(9Z)-2-lysophosphatidylcholine + Triacylglycerol (16:0/20:5(5Z,8Z,11Z,14Z,17Z)/22:6(4Z,7Z,10Z,13Z,16Z,19Z))  (cytosol)
   Genes: PHATRDRAFT_49702

577. Phospholipid: diacylglycerol acyltransferase (16:0/20:5(5Z,8Z,11Z,14Z,17Z)/22:6(4Z,7Z,10Z,13Z,16Z,19Z))
   1,2-Diacyl-sn-glycerol(16:0/20:5(5Z,8Z,11Z,14Z,17Z)) + Phosphatidylcholine(18:0/22:6(4Z,7Z,10Z,13Z,16Z,19Z)) → 1-18:0-2-lysophosphatidylcholine + Triacylglycerol (16:0/20:5(5Z,8Z,11Z,14Z,17Z)/22:6(4Z,7Z,10Z,13Z,16Z,19Z))  (cytosol)
   Genes: PHATRDRAFT_49702

578. Phospholipid: diacylglycerol acyltransferase (16:0/20:5(5Z,8Z,11Z,14Z,17Z)/22:6(4Z,7Z,10Z,13Z,16Z,19Z))
   1,2-Diacyl-sn-glycerol(16:0/20:5(5Z,8Z,11Z,14Z,17Z)) + Phosphatidylcholine(18:1(9Z)/22:6(4Z,7Z,10Z,13Z,16Z,19Z)) → 1-18:1(9Z)-2-lysophosphatidylcholine + Triacylglycerol (16:0/20:5(5Z,8Z,11Z,14Z,17Z)/22:6(4Z,7Z,10Z,13Z,16Z,19Z))  (cytosol)
   Genes: PHATRDRAFT_49702

579. Phospholipid: diacylglycerol acyltransferase (16:0/20:5(5Z,8Z,11Z,14Z,17Z)/22:6(4Z,7Z,10Z,13Z,16Z,19Z))
   1,2-Diacyl-sn-glycerol(16:0/20:5(5Z,8Z,11Z,14Z,17Z)) + Phosphatidylcholine(20:5(5Z,8Z,11Z,14Z,17Z)/22:6(4Z,7Z,10Z,13Z,16Z,19Z)) → 1-20:5(5Z,8Z,11Z,14Z,17Z)-2-lysophosphatidylcholine + Triacylglycerol (16:0/20:5(5Z,8Z,11Z,14Z,17Z)/22:6(4Z,7Z,10Z,13Z,16Z,19Z))  (cytosol)
   Genes: PHATRDRAFT_49702

580. Phospholipid: diacylglycerol acyltransferase (16:0/20:5(5Z,8Z,11Z,14Z,17Z)/22:6(4Z,7Z,10Z,13Z,16Z,19Z))
   1,2-Diacyl-sn-glycerol(16:0/20:5(5Z,8Z,11Z,14Z,17Z)) + Phosphatidylcholine(22:6(4Z,7Z,10Z,13Z,16Z,19Z)/22:6(4Z,7Z,10Z,13Z,16Z,19Z)) → 1-22:6(4Z,7Z,10Z,13Z,16Z,19Z)-2-lysophosphatidylcholine + Triacylglycerol (16:0/20:5(5Z,8Z,11Z,14Z,17Z)/22:6(4Z,7Z,10Z,13Z,16Z,19Z))  (cytosol)
   Genes: PHATRDRAFT_49702

581. Phospholipid: diacylglycerol acyltransferase (16:0/20:5(5Z,8Z,11Z,14Z,17Z)/22:6(4Z,7Z,10Z,13Z,16Z,19Z))
   1,2-Diacyl-sn-glycerol(16:0/20:5(5Z,8Z,11Z,14Z,17Z)) + Phosphatidylcholine(18:2(9Z,12Z)/22:6(4Z,7Z,10Z,13Z,16Z,19Z)) → 1-18:2(9Z,12Z)-2-lysophosphatidylcholine + Triacylglycerol (16:0/20:5(5Z,8Z,11Z,14Z,17Z)/22:6(4Z,7Z,10Z,13Z,16Z,19Z))  (cytosol)
   Genes: PHATRDRAFT_49702

582. Phospholipid: diacylglycerol acyltransferase (16:0/20:5(5Z,8Z,11Z,14Z,17Z)/22:6(4Z,7Z,10Z,13Z,16Z,19Z))
   1,2-Diacyl-sn-glycerol(16:0/20:5(5Z,8Z,11Z,14Z,17Z)) + Phosphatidylethanolamine(14:0/22:6(4Z,7Z,10Z,13Z,16Z,19Z)) → 1-Acyl-sn-glycero-3-phosphoethanolamine (n-C14:0) + Triacylglycerol (16:0/20:5(5Z,8Z,11Z,14Z,17Z)/22:6(4Z,7Z,10Z,13Z,16Z,19Z))  (cytosol)
   Genes: PHATRDRAFT_49702

583. Phospholipid: diacylglycerol acyltransferase (16:0/20:5(5Z,8Z,11Z,14Z,17Z)/22:6(4Z,7Z,10Z,13Z,16Z,19Z))
   1,2-Diacyl-sn-glycerol(16:0/20:5(5Z,8Z,11Z,14Z,17Z)) + Phosphatidylethanolamine(16:0/22:6(4Z,7Z,10Z,13Z,16Z,19Z)) → 1-Acyl-sn-glycero-3-phosphoethanolamine (n-C16:0) + Triacylglycerol (16:0/20:5(5Z,8Z,11Z,14Z,17Z)/22:6(4Z,7Z,10Z,13Z,16Z,19Z))  (cytosol)
   Genes: PHATRDRAFT_49702

584. Phospholipid: diacylglycerol acyltransferase (16:0/20:5(5Z,8Z,11Z,14Z,17Z)/22:6(4Z,7Z,10Z,13Z,16Z,19Z))
   1,2-Diacyl-sn-glycerol(16:0/20:5(5Z,8Z,11Z,14Z,17Z)) + Phosphatidylethanolamine(16:1(9Z)/22:6(4Z,7Z,10Z,13Z,16Z,19Z)) → 1-Acyl-sn-glycero-3-phosphoethanolamine (n-C16:1) + Triacylglycerol (16:0/20:5(5Z,8Z,11Z,14Z,17Z)/22:6(4Z,7Z,10Z,13Z,16Z,19Z))  (cytosol)
   Genes: PHATRDRAFT_49702

585. Phospholipid: diacylglycerol acyltransferase (16:0/20:5(5Z,8Z,11Z,14Z,17Z)/22:6(4Z,7Z,10Z,13Z,16Z,19Z))
   1,2-Diacyl-sn-glycerol(16:0/20:5(5Z,8Z,11Z,14Z,17Z)) + Phosphatidylethanolamine(18:0/22:6(4Z,7Z,10Z,13Z,16Z,19Z)) → 1-Acyl-sn-glycero-3-phosphoethanolamine (n-C18:0) + Triacylglycerol (16:0/20:5(5Z,8Z,11Z,14Z,17Z)/22:6(4Z,7Z,10Z,13Z,16Z,19Z))  (cytosol)
   Genes: PHATRDRAFT_49702

586. Phospholipid: diacylglycerol acyltransferase (16:0/20:5(5Z,8Z,11Z,14Z,17Z)/22:6(4Z,7Z,10Z,13Z,16Z,19Z))
   1,2-Diacyl-sn-glycerol(16:0/20:5(5Z,8Z,11Z,14Z,17Z)) + Phosphatidylethanolamine(18:1(9Z)/22:6(4Z,7Z,10Z,13Z,16Z,19Z)) → 1-Acyl-sn-glycero-3-phosphoethanolamine (n-C18:1) + Triacylglycerol (16:0/20:5(5Z,8Z,11Z,14Z,17Z)/22:6(4Z,7Z,10Z,13Z,16Z,19Z))  (cytosol)
   Genes: PHATRDRAFT_49702

587. Phospholipid: diacylglycerol acyltransferase (16:0/20:5(5Z,8Z,11Z,14Z,17Z)/22:6(4Z,7Z,10Z,13Z,16Z,19Z))
   1,2-Diacyl-sn-glycerol(16:0/20:5(5Z,8Z,11Z,14Z,17Z)) + Phosphatidylethanolamine(20:5(5Z,8Z,11Z,14Z,17Z)/22:6(4Z,7Z,10Z,13Z,16Z,19Z)) → 1-20:5(5Z,8Z,11Z,14Z,17Z)-2-lysophosphatidylethanolamine + Triacylglycerol (16:0/20:5(5Z,8Z,11Z,14Z,17Z)/22:6(4Z,7Z,10Z,13Z,16Z,19Z))  (cytosol)
   Genes: PHATRDRAFT_49702

588. Phospholipid: diacylglycerol acyltransferase (16:0/20:5(5Z,8Z,11Z,14Z,17Z)/22:6(4Z,7Z,10Z,13Z,16Z,19Z))
   1,2-Diacyl-sn-glycerol(16:0/20:5(5Z,8Z,11Z,14Z,17Z)) + Phosphatidylethanolamine(22:6(4Z,7Z,10Z,13Z,16Z,19Z)/22:6(4Z,7Z,10Z,13Z,16Z,19Z)) → 1-22:6(4Z,7Z,10Z,13Z,16Z,19Z)-2-lysophosphatidylethanolamine + Triacylglycerol (16:0/20:5(5Z,8Z,11Z,14Z,17Z)/22:6(4Z,7Z,10Z,13Z,16Z,19Z))  (cytosol)
   Genes: PHATRDRAFT_49702

589. Phospholipid: diacylglycerol acyltransferase (16:0/20:5(5Z,8Z,11Z,14Z,17Z)/22:6(4Z,7Z,10Z,13Z,16Z,19Z))
   1,2-Diacyl-sn-glycerol(16:0/20:5(5Z,8Z,11Z,14Z,17Z)) + Phosphatidylethanolamine(18:2(9Z,12Z)/22:6(4Z,7Z,10Z,13Z,16Z,19Z)) → 1-18:2(9Z,12Z)-2-lysophosphatidylethanolamine + Triacylglycerol (16:0/20:5(5Z,8Z,11Z,14Z,17Z)/22:6(4Z,7Z,10Z,13Z,16Z,19Z))  (cytosol)
   Genes: PHATRDRAFT_49702

590. Phospholipid: diacylglycerol acyltransferase (16:0/20:5(5Z,8Z,11Z,14Z,17Z)/18:2(9Z,12Z))
   1,2-Diacyl-sn-glycerol(16:0/20:5(5Z,8Z,11Z,14Z,17Z)) + Phosphatidylcholine(14:0/18:2(9Z,12Z)) → 1-14:0-2-lysophosphatidylcholine + Triacylglycerol (16:0/20:5(5Z,8Z,11Z,14Z,17Z)/18:2(9Z,12Z))  (cytosol)
   Genes: PHATRDRAFT_49702

591. Phospholipid: diacylglycerol acyltransferase (16:0/20:5(5Z,8Z,11Z,14Z,17Z)/18:2(9Z,12Z))
   1,2-Diacyl-sn-glycerol(16:0/20:5(5Z,8Z,11Z,14Z,17Z)) + Phosphatidylcholine(16:0/18:2(9Z,12Z)) → 1-16:0-2-lysophosphatidylcholine + Triacylglycerol (16:0/20:5(5Z,8Z,11Z,14Z,17Z)/18:2(9Z,12Z))  (cytosol)
   Genes: PHATRDRAFT_49702

592. Phospholipid: diacylglycerol acyltransferase (16:0/20:5(5Z,8Z,11Z,14Z,17Z)/18:2(9Z,12Z))
   1,2-Diacyl-sn-glycerol(16:0/20:5(5Z,8Z,11Z,14Z,17Z)) + Phosphatidylcholine(16:1(9Z)/18:2(9Z,12Z)) → 1-16:1(9Z)-2-lysophosphatidylcholine + Triacylglycerol (16:0/20:5(5Z,8Z,11Z,14Z,17Z)/18:2(9Z,12Z))  (cytosol)
   Genes: PHATRDRAFT_49702

593. Phospholipid: diacylglycerol acyltransferase (16:0/20:5(5Z,8Z,11Z,14Z,17Z)/18:2(9Z,12Z))
   1,2-Diacyl-sn-glycerol(16:0/20:5(5Z,8Z,11Z,14Z,17Z)) + Phosphatidylcholine(18:0/18:2(9Z,12Z)) → 1-18:0-2-lysophosphatidylcholine + Triacylglycerol (16:0/20:5(5Z,8Z,11Z,14Z,17Z)/18:2(9Z,12Z))  (cytosol)
   Genes: PHATRDRAFT_49702

594. Phospholipid: diacylglycerol acyltransferase (16:0/20:5(5Z,8Z,11Z,14Z,17Z)/18:2(9Z,12Z))
   1,2-Diacyl-sn-glycerol(16:0/20:5(5Z,8Z,11Z,14Z,17Z)) + Phosphatidylcholine(18:2(9Z,12Z)/18:2(9Z,12Z)) → 1-18:2(9Z,12Z)-2-lysophosphatidylcholine + Triacylglycerol (16:0/20:5(5Z,8Z,11Z,14Z,17Z)/18:2(9Z,12Z))  (cytosol)
   Genes: PHATRDRAFT_49702

595. Phospholipid: diacylglycerol acyltransferase (16:0/20:5(5Z,8Z,11Z,14Z,17Z)/18:2(9Z,12Z))
   1,2-Diacyl-sn-glycerol(16:0/20:5(5Z,8Z,11Z,14Z,17Z)) + Phosphatidylcholine(18:1(9Z)/18:2(9Z,12Z)) → 1-18:1(9Z)-2-lysophosphatidylcholine + Triacylglycerol (16:0/20:5(5Z,8Z,11Z,14Z,17Z)/18:2(9Z,12Z))  (cytosol)
   Genes: PHATRDRAFT_49702

596. Phospholipid: diacylglycerol acyltransferase (16:0/20:5(5Z,8Z,11Z,14Z,17Z)/18:2(9Z,12Z))
   1,2-Diacyl-sn-glycerol(16:0/20:5(5Z,8Z,11Z,14Z,17Z)) + Phosphatidylcholine(20:5(5Z,8Z,11Z,14Z,17Z)/18:2(9Z,12Z)) → 1-20:5(5Z,8Z,11Z,14Z,17Z)-2-lysophosphatidylcholine + Triacylglycerol (16:0/20:5(5Z,8Z,11Z,14Z,17Z)/18:2(9Z,12Z))  (cytosol)
   Genes: PHATRDRAFT_49702

597. Phospholipid: diacylglycerol acyltransferase (16:0/20:5(5Z,8Z,11Z,14Z,17Z)/18:2(9Z,12Z))
   1,2-Diacyl-sn-glycerol(16:0/20:5(5Z,8Z,11Z,14Z,17Z)) + Phosphatidylcholine(22:6(4Z,7Z,10Z,13Z,16Z,19Z)/18:2(9Z,12Z)) → 1-22:6(4Z,7Z,10Z,13Z,16Z,19Z)-2-lysophosphatidylcholine + Triacylglycerol (16:0/20:5(5Z,8Z,11Z,14Z,17Z)/18:2(9Z,12Z))  (cytosol)
   Genes: PHATRDRAFT_49702

598. Phospholipid: diacylglycerol acyltransferase (16:0/20:5(5Z,8Z,11Z,14Z,17Z)/18:2(9Z,12Z))
   1,2-Diacyl-sn-glycerol(16:0/20:5(5Z,8Z,11Z,14Z,17Z)) + Phosphatidylethanolamine(14:0/18:2(9Z,12Z)) → 1-Acyl-sn-glycero-3-phosphoethanolamine (n-C14:0) + Triacylglycerol (16:0/20:5(5Z,8Z,11Z,14Z,17Z)/18:2(9Z,12Z))  (cytosol)
   Genes: PHATRDRAFT_49702

599. Phospholipid: diacylglycerol acyltransferase (16:0/20:5(5Z,8Z,11Z,14Z,17Z)/18:2(9Z,12Z))
   1,2-Diacyl-sn-glycerol(16:0/20:5(5Z,8Z,11Z,14Z,17Z)) + Phosphatidylethanolamine(16:0/18:2(9Z,12Z)) → 1-Acyl-sn-glycero-3-phosphoethanolamine (n-C16:0) + Triacylglycerol (16:0/20:5(5Z,8Z,11Z,14Z,17Z)/18:2(9Z,12Z))  (cytosol)
   Genes: PHATRDRAFT_49702

600. Phospholipid: diacylglycerol acyltransferase (16:0/20:5(5Z,8Z,11Z,14Z,17Z)/18:2(9Z,12Z))
   1,2-Diacyl-sn-glycerol(16:0/20:5(5Z,8Z,11Z,14Z,17Z)) + Phosphatidylethanolamine(16:1(9Z)/18:2(9Z,12Z)) → 1-Acyl-sn-glycero-3-phosphoethanolamine (n-C16:1) + Triacylglycerol (16:0/20:5(5Z,8Z,11Z,14Z,17Z)/18:2(9Z,12Z))  (cytosol)
   Genes: PHATRDRAFT_49702

601. Phospholipid: diacylglycerol acyltransferase (16:0/20:5(5Z,8Z,11Z,14Z,17Z)/18:2(9Z,12Z))
   1,2-Diacyl-sn-glycerol(16:0/20:5(5Z,8Z,11Z,14Z,17Z)) + Phosphatidylethanolamine(18:0/18:2(9Z,12Z)) → 1-Acyl-sn-glycero-3-phosphoethanolamine (n-C18:0) + Triacylglycerol (16:0/20:5(5Z,8Z,11Z,14Z,17Z)/18:2(9Z,12Z))  (cytosol)
   Genes: PHATRDRAFT_49702

602. Phospholipid: diacylglycerol acyltransferase (16:0/20:5(5Z,8Z,11Z,14Z,17Z)/18:2(9Z,12Z))
   1,2-Diacyl-sn-glycerol(16:0/20:5(5Z,8Z,11Z,14Z,17Z)) + Phosphatidylethanolamine(18:2(9Z,12Z)/18:2(9Z,12Z)) → 1-18:2(9Z,12Z)-2-lysophosphatidylethanolamine + Triacylglycerol (16:0/20:5(5Z,8Z,11Z,14Z,17Z)/18:2(9Z,12Z))  (cytosol)
   Genes: PHATRDRAFT_49702

603. Phospholipid: diacylglycerol acyltransferase (16:0/20:5(5Z,8Z,11Z,14Z,17Z)/18:2(9Z,12Z))
   1,2-Diacyl-sn-glycerol(16:0/20:5(5Z,8Z,11Z,14Z,17Z)) + Phosphatidylethanolamine(18:1(9Z)/18:2(9Z,12Z)) → 1-Acyl-sn-glycero-3-phosphoethanolamine (n-C18:1) + Triacylglycerol (16:0/20:5(5Z,8Z,11Z,14Z,17Z)/18:2(9Z,12Z))  (cytosol)
   Genes: PHATRDRAFT_49702

604. Phospholipid: diacylglycerol acyltransferase (16:0/20:5(5Z,8Z,11Z,14Z,17Z)/18:2(9Z,12Z))
   1,2-Diacyl-sn-glycerol(16:0/20:5(5Z,8Z,11Z,14Z,17Z)) + Phosphatidylethanolamine(20:5(5Z,8Z,11Z,14Z,17Z)/18:2(9Z,12Z)) → 1-20:5(5Z,8Z,11Z,14Z,17Z)-2-lysophosphatidylethanolamine + Triacylglycerol (16:0/20:5(5Z,8Z,11Z,14Z,17Z)/18:2(9Z,12Z))  (cytosol)
   Genes: PHATRDRAFT_49702

605. Phospholipid: diacylglycerol acyltransferase (16:0/20:5(5Z,8Z,11Z,14Z,17Z)/18:2(9Z,12Z))
   1,2-Diacyl-sn-glycerol(16:0/20:5(5Z,8Z,11Z,14Z,17Z)) + Phosphatidylethanolamine(22:6(4Z,7Z,10Z,13Z,16Z,19Z)/18:2(9Z,12Z)) → 1-22:6(4Z,7Z,10Z,13Z,16Z,19Z)-2-lysophosphatidylethanolamine + Triacylglycerol (16:0/20:5(5Z,8Z,11Z,14Z,17Z)/18:2(9Z,12Z))  (cytosol)
   Genes: PHATRDRAFT_49702

606. Phospholipid: diacylglycerol acyltransferase (16:1(9Z)/16:1(9Z)/18:2(9Z,12Z))
   1,2-Diacyl-sn-glycerol (dihexadec-9-enoyl, n-C16:1) + Phosphatidylcholine(14:0/18:2(9Z,12Z)) → 1-14:0-2-lysophosphatidylcholine + Triacylglycerol (16:1(9Z)/16:1(9Z)/18:2(9Z,12Z))  (cytosol)
   Genes: PHATRDRAFT_49702

607. Phospholipid: diacylglycerol acyltransferase (16:1(9Z)/16:1(9Z)/18:2(9Z,12Z))
   1,2-Diacyl-sn-glycerol (dihexadec-9-enoyl, n-C16:1) + Phosphatidylcholine(16:0/18:2(9Z,12Z)) → 1-16:0-2-lysophosphatidylcholine + Triacylglycerol (16:1(9Z)/16:1(9Z)/18:2(9Z,12Z))  (cytosol)
   Genes: PHATRDRAFT_49702

608. Phospholipid: diacylglycerol acyltransferase (16:1(9Z)/16:1(9Z)/18:2(9Z,12Z))
   1,2-Diacyl-sn-glycerol (dihexadec-9-enoyl, n-C16:1) + Phosphatidylcholine(16:1(9Z)/18:2(9Z,12Z)) → 1-16:1(9Z)-2-lysophosphatidylcholine + Triacylglycerol (16:1(9Z)/16:1(9Z)/18:2(9Z,12Z))  (cytosol)
   Genes: PHATRDRAFT_49702

609. Phospholipid: diacylglycerol acyltransferase (16:1(9Z)/16:1(9Z)/18:2(9Z,12Z))
   1,2-Diacyl-sn-glycerol (dihexadec-9-enoyl, n-C16:1) + Phosphatidylcholine(18:0/18:2(9Z,12Z)) → 1-18:0-2-lysophosphatidylcholine + Triacylglycerol (16:1(9Z)/16:1(9Z)/18:2(9Z,12Z))  (cytosol)
   Genes: PHATRDRAFT_49702

610. Phospholipid: diacylglycerol acyltransferase (16:1(9Z)/16:1(9Z)/18:2(9Z,12Z))
   1,2-Diacyl-sn-glycerol (dihexadec-9-enoyl, n-C16:1) + Phosphatidylcholine(18:2(9Z,12Z)/18:2(9Z,12Z)) → 1-18:2(9Z,12Z)-2-lysophosphatidylcholine + Triacylglycerol (16:1(9Z)/16:1(9Z)/18:2(9Z,12Z))  (cytosol)
   Genes: PHATRDRAFT_49702

611. Phospholipid: diacylglycerol acyltransferase (16:1(9Z)/16:1(9Z)/18:2(9Z,12Z))
   1,2-Diacyl-sn-glycerol (dihexadec-9-enoyl, n-C16:1) + Phosphatidylcholine(18:1(9Z)/18:2(9Z,12Z)) → 1-18:1(9Z)-2-lysophosphatidylcholine + Triacylglycerol (16:1(9Z)/16:1(9Z)/18:2(9Z,12Z))  (cytosol)
   Genes: PHATRDRAFT_49702

612. Phospholipid: diacylglycerol acyltransferase (16:1(9Z)/16:1(9Z)/18:2(9Z,12Z))
   1,2-Diacyl-sn-glycerol (dihexadec-9-enoyl, n-C16:1) + Phosphatidylcholine(20:5(5Z,8Z,11Z,14Z,17Z)/18:2(9Z,12Z)) → 1-20:5(5Z,8Z,11Z,14Z,17Z)-2-lysophosphatidylcholine + Triacylglycerol (16:1(9Z)/16:1(9Z)/18:2(9Z,12Z))  (cytosol)
   Genes: PHATRDRAFT_49702

613. Phospholipid: diacylglycerol acyltransferase (16:1(9Z)/16:1(9Z)/18:2(9Z,12Z))
   1,2-Diacyl-sn-glycerol (dihexadec-9-enoyl, n-C16:1) + Phosphatidylcholine(22:6(4Z,7Z,10Z,13Z,16Z,19Z)/18:2(9Z,12Z)) → 1-22:6(4Z,7Z,10Z,13Z,16Z,19Z)-2-lysophosphatidylcholine + Triacylglycerol (16:1(9Z)/16:1(9Z)/18:2(9Z,12Z))  (cytosol)
   Genes: PHATRDRAFT_49702

614. Phospholipid: diacylglycerol acyltransferase (16:1(9Z)/16:1(9Z)/18:2(9Z,12Z))
   1,2-Diacyl-sn-glycerol (dihexadec-9-enoyl, n-C16:1) + Phosphatidylethanolamine(14:0/18:2(9Z,12Z)) → 1-Acyl-sn-glycero-3-phosphoethanolamine (n-C14:0) + Triacylglycerol (16:1(9Z)/16:1(9Z)/18:2(9Z,12Z))  (cytosol)
   Genes: PHATRDRAFT_49702

615. Phospholipid: diacylglycerol acyltransferase (16:1(9Z)/16:1(9Z)/18:2(9Z,12Z))
   1,2-Diacyl-sn-glycerol (dihexadec-9-enoyl, n-C16:1) + Phosphatidylethanolamine(16:0/18:2(9Z,12Z)) → 1-Acyl-sn-glycero-3-phosphoethanolamine (n-C16:0) + Triacylglycerol (16:1(9Z)/16:1(9Z)/18:2(9Z,12Z))  (cytosol)
   Genes: PHATRDRAFT_49702

616. Phospholipid: diacylglycerol acyltransferase (16:1(9Z)/16:1(9Z)/18:2(9Z,12Z))
   1,2-Diacyl-sn-glycerol (dihexadec-9-enoyl, n-C16:1) + Phosphatidylethanolamine(16:1(9Z)/18:2(9Z,12Z)) → 1-Acyl-sn-glycero-3-phosphoethanolamine (n-C16:1) + Triacylglycerol (16:1(9Z)/16:1(9Z)/18:2(9Z,12Z))  (cytosol)
   Genes: PHATRDRAFT_49702

617. Phospholipid: diacylglycerol acyltransferase (16:1(9Z)/16:1(9Z)/18:2(9Z,12Z))
   1,2-Diacyl-sn-glycerol (dihexadec-9-enoyl, n-C16:1) + Phosphatidylethanolamine(18:0/18:2(9Z,12Z)) → 1-Acyl-sn-glycero-3-phosphoethanolamine (n-C18:0) + Triacylglycerol (16:1(9Z)/16:1(9Z)/18:2(9Z,12Z))  (cytosol)
   Genes: PHATRDRAFT_49702

618. Phospholipid: diacylglycerol acyltransferase (16:1(9Z)/16:1(9Z)/18:2(9Z,12Z))
   1,2-Diacyl-sn-glycerol (dihexadec-9-enoyl, n-C16:1) + Phosphatidylethanolamine(18:2(9Z,12Z)/18:2(9Z,12Z)) → 1-18:2(9Z,12Z)-2-lysophosphatidylethanolamine + Triacylglycerol (16:1(9Z)/16:1(9Z)/18:2(9Z,12Z))  (cytosol)
   Genes: PHATRDRAFT_49702

619. Phospholipid: diacylglycerol acyltransferase (16:1(9Z)/16:1(9Z)/18:2(9Z,12Z))
   1,2-Diacyl-sn-glycerol (dihexadec-9-enoyl, n-C16:1) + Phosphatidylethanolamine(18:1(9Z)/18:2(9Z,12Z)) → 1-Acyl-sn-glycero-3-phosphoethanolamine (n-C18:1) + Triacylglycerol (16:1(9Z)/16:1(9Z)/18:2(9Z,12Z))  (cytosol)
   Genes: PHATRDRAFT_49702

620. Phospholipid: diacylglycerol acyltransferase (16:1(9Z)/16:1(9Z)/18:2(9Z,12Z))
   1,2-Diacyl-sn-glycerol (dihexadec-9-enoyl, n-C16:1) + Phosphatidylethanolamine(20:5(5Z,8Z,11Z,14Z,17Z)/18:2(9Z,12Z)) → 1-20:5(5Z,8Z,11Z,14Z,17Z)-2-lysophosphatidylethanolamine + Triacylglycerol (16:1(9Z)/16:1(9Z)/18:2(9Z,12Z))  (cytosol)
   Genes: PHATRDRAFT_49702

621. Phospholipid: diacylglycerol acyltransferase (16:1(9Z)/16:1(9Z)/18:2(9Z,12Z))
   1,2-Diacyl-sn-glycerol (dihexadec-9-enoyl, n-C16:1) + Phosphatidylethanolamine(22:6(4Z,7Z,10Z,13Z,16Z,19Z)/18:2(9Z,12Z)) → 1-22:6(4Z,7Z,10Z,13Z,16Z,19Z)-2-lysophosphatidylethanolamine + Triacylglycerol (16:1(9Z)/16:1(9Z)/18:2(9Z,12Z))  (cytosol)
   Genes: PHATRDRAFT_49702

622. Phospholipid: diacylglycerol acyltransferase (14:0/20:5(5Z,8Z,11Z,14Z,17Z)/16:0)
   1,2-Diacyl-sn-glycerol(14:0/20:5(5Z,8Z,11Z,14Z,17Z)) + Phosphatidylcholine(14:0/16:0) → 1-14:0-2-lysophosphatidylcholine + Triacylglycerol (14:0/20:5(5Z,8Z,11Z,14Z,17Z)/16:0)  (cytosol)
   Genes: PHATRDRAFT_49702

623. Phospholipid: diacylglycerol acyltransferase (14:0/20:5(5Z,8Z,11Z,14Z,17Z)/16:0)
   1,2-Diacyl-sn-glycerol(14:0/20:5(5Z,8Z,11Z,14Z,17Z)) + Phosphatidylcholine(16:0/16:0) → 1-16:0-2-lysophosphatidylcholine + Triacylglycerol (14:0/20:5(5Z,8Z,11Z,14Z,17Z)/16:0)  (cytosol)
   Genes: PHATRDRAFT_49702

624. Phospholipid: diacylglycerol acyltransferase (14:0/20:5(5Z,8Z,11Z,14Z,17Z)/16:0)
   1,2-Diacyl-sn-glycerol(14:0/20:5(5Z,8Z,11Z,14Z,17Z)) + Phosphatidylcholine(16:1(9Z)/16:0) → 1-16:1(9Z)-2-lysophosphatidylcholine + Triacylglycerol (14:0/20:5(5Z,8Z,11Z,14Z,17Z)/16:0)  (cytosol)
   Genes: PHATRDRAFT_49702